Pathway: Biosynthesis of various plant secondary metabolites - Saccharolobus islandicus Y.N.15.51
KEGG pathway sin00999
Organism: Saccharolobus islandicus Y.N.15.51 (Prokaryotes > Archaea > Thermoproteota > Saccharolobus)
The steps and any description are KEGG's general ones. This genome's genes are matched to them by orthology.
Class: Metabolism > Biosynthesis of other secondary metabolites

## Reactions
- L-Methionine => S-Adenosyl-L-methionine. Orthophosphate + Diphosphate + S-Adenosyl-L-methionine <=> ATP + L-Methionine + H2O (R00177, EC 2.5.1.6). Catalysed by S-adenosylmethionine synthetase: YN1551_0861.
- 3-Dehydroshikimate => 3,5-Dehydroshikimate. 3-Dehydroshikimate + NADP+ <=> 3,5-Dehydroshikimate + NADPH + H+ (R12885, EC 1.1.1.25). Catalysed by shikimate dehydrogenase: YN1551_1012.
